861.5 (emmamglass/PATHGENN): Histidine metabolism
Organism: Fusobacterium ulcerans
7 reactions and 11 genes.
The model file names no subsystems; reactions are grouped by the subsystem or pathway that their identifiers have in BiGG, VMH, KEGG or MetaCyc, so a group may be only a fragment of its pathway.
The model names genes by KEGG entries, such as ful:C4N20_12635. These are probably homologs, not this organism's own genes.

- L-histidinol-phosphate + H2O -> L-Histidinol + Phosphate in the cytosol. HISTIDPHOS-RXN (EC 3.1.3.15), encoded by ful:C4N20_12635 or cpf:CPF_0801 or kpf:IX53_07900.
- 4-Imidazolone-5-propanoate + H2O -> N-Formimino-L-glutamate in the cytosol. 4-imidazolone-5-propanoate amidohydrolase (EC 3.5.2.7), encoded by kol:Kole_1719 or ful:C4N20_09685.
- L-Histidine -> Urocanate + NH3 in the cytosol. L-Histidine Ammonia-Lyase (Urocanate-Forming) (EC 4.3.1.3), encoded by ful:C4N20_09675.
- 4-Imidazolone-5-propanoate <-> H2O + Urocanate in the cytosol. 4,5-Dihydro-4-oxo-5-imidazolepropanoate hydro-lyase (EC 4.2.1.49), encoded by ful:C4N20_09680.
- H+ + L-Histidine -> Histamine + CO2 in the cytosol. L-Histidine Carboxy-Lyase (Histamine-Forming) (EC 4.1.1.22, 4.1.1.28), encoded by ful:C4N20_10620.
- phosphoribulosylformimino-AICAR-phosphate + L-Glutamine -> D-erythro-imidazol-glycerol-phosphate + L-Glutamate + H+ + AICAR in the cytosol. GLUTAMIDOTRANS-RXN (EC 2.4.2.-, 4.1.3.-, 4.3.2.10), encoded by rsy:RSUY_05230.
- Formamide + L-Glutamate -> N-Formimino-L-glutamate + H2O in the cytosol. N-Formimino-L-glutamate formiminohydrolase (EC 3.5.3.8), encoded by ful:C4N20_11830 or ful:C4N20_07590.

Genes: ful:C4N20_11830, ful:C4N20_07590, ful:C4N20_12635, cpf:CPF_0801, kpf:IX53_07900, kol:Kole_1719, ful:C4N20_09685, ful:C4N20_09675, ful:C4N20_10620, rsy:RSUY_05230, ful:C4N20_09680